AGORA2 Escherichia coli BCE032 MS 12: Galactose metabolism
Organism: Escherichia coli BCE032 MS 12
12 reactions and 20 genes.

1. galactose-6-phosphate isomerase, EC 5.3.1.26
   6-Phospho-D-galactose <-> D-Tagatose 6-phosphate  (cytosol)
   Genes: WP_000151734.1 or ECBCE032MS12_RS00385

2. galactonate dehydratase, EC 4.2.1.6
   D-Galactonate -> 2-Dehydro-3-deoxy-D-galactonate + H2O  (cytosol)
   Genes: ECBCE032MS12_RS20420 or ECBCE032MS12_RS20420

3. 2-dehydro-3-deoxygalactonokinase, EC 2.7.1.58
   2-Dehydro-3-deoxy-D-galactonate + ATP -> 2-Dehydro-3-deoxy-D-galactonate 6-phosphate + ADP + H+  (cytosol)
   Genes: ECBCE032MS12_RS20430 or WP_000127091.1

4. 2-dehydro-3-deoxy-6-phosphogalactonate aldolase, EC 4.1.2.21
   2-Dehydro-3-deoxy-D-galactonate 6-phosphate <-> Glyceraldehyde 3-phosphate + Pyruvate  (cytosol)
   Genes: ECBCE032MS12_RS20425 or ECBCE032MS12_RS16955

5. Tagatose-bisphosphate aldolase, EC 4.1.2.40
   D-Tagatose 1,6-biphosphate <-> Dihydroxyacetone phosphate + Glyceraldehyde 3-phosphate  (cytosol)
   Genes: ECBCE032MS12_RS17345

6. 3-Ketolactose galactohydrolase
   3-Ketolactose + H2O <-> 3-Keto-beta-D-galactose + beta D-glucose  (cytosol)
   Genes: ECBCE032MS12_RS01885

7. b-galactosidase, EC 3.2.1.23
   H2O + Lactose -> D-Galactose + D-glucose  (cytosol)
   Genes: ECBCE032MS12_RS01885 or ECBCE032MS12_RS01885

8. Galactokinase, EC 2.7.1.6
   ATP + D-Galactose -> ADP + D-galactopyranose 1-phosphate + H+  (cytosol)
   Genes: WP_000053455.1 or ECBCE032MS12_RS03830

9. Galactose-1-Phosphate Uridylyltransferase, EC 2.7.7.10, 2.7.7.64
   D-galactopyranose 1-phosphate + H+ + UTP <-> Diphosphate + UDP-D-galactose(2-)  (cytosol)
   Genes: WP_000191497.1 or ECBCE032MS12_RS03835

10. UDPglucose 4-Epimerase, EC 5.1.3.2
   UDPglucose <-> UDP-D-galactose(2-)  (cytosol)
   Genes: ECBCE032MS12_RS25440 or ECBCE032MS12_RS03840 or WP_001265438.1

11. UDPglucose-Hexose-1-Phosphate Uridylyltransferase, EC 2.7.7.12
   D-galactopyranose 1-phosphate + UDPglucose <-> D-Glucose 1-phosphate + UDP-D-galactose(2-)  (cytosol)

12. UTP-Glucose-1-Phosphate Uridylyltransferase, EC 2.7.7.9
   D-Glucose 1-phosphate + H+ + UTP <-> Diphosphate + UDPglucose  (cytosol)
   Genes: ECBCE032MS12_RS11170 or WP_000718995.1 or ECBCE032MS12_RS06700 or WP_000183060.1